Pathway: Pyrimidine metabolism - Pseudomonas sp. J380
KEGG pathway pssj00240
Organism: Pseudomonas sp. J380
Projected from a reference pathway through KEGG orthologs, so not all of it need apply to this organism.
Only part of this genome's gene assignments is listed here.
Class: Metabolism > Nucleotide metabolism

Reactions
Orotate + 5-Phospho-alpha-D-ribose 1-diphosphate <=> Orotidine 5'-phosphate. Orotidine 5'-phosphate + Diphosphate <=> Orotate + 5-Phospho-alpha-D-ribose 1-diphosphate (R01870, EC 2.4.2.10). Catalysed by orotate phosphoribosyltransferase: pyrE (FXO12_19030).
UMP => Uridine. UMP + H2O <=> Uridine + Orthophosphate (R00963, EC 3.1.3.5). Catalysed by 5'/3'-nucleotidase: surE (FXO12_11275).
dUMP => Deoxyuridine. dUMP + H2O <=> Deoxyuridine + Orthophosphate (R02102, EC 3.1.3.5). Catalysed by 5'/3'-nucleotidase: surE.
dTMP => Thymidine. dTMP + H2O <=> Thymidine + Orthophosphate (R01569, EC 3.1.3.5). Catalysed by 5'/3'-nucleotidase: surE.
dTTP => dTMP. dTTP + H2O <=> dTMP + Diphosphate (R11323, EC 3.6.1.9). Catalysed by nucleoside triphosphate diphosphatase: mazG (FXO12_27190).
UTP => UMP. UTP + H2O <=> UMP + Diphosphate (R00662, EC 3.6.1.9). Catalysed by nucleoside triphosphate diphosphatase: mazG.
CTP => CMP. CTP + H2O <=> CMP + Diphosphate (R00515, EC 3.6.1.9). Catalysed by nucleoside triphosphate diphosphatase: mazG.
CMP => Cytidine. CMP + H2O <=> Cytidine + Orthophosphate (R00511, EC 3.1.3.5). Catalysed by 5'/3'-nucleotidase: surE.
dCMP => Deoxycytidine. dCMP + H2O <=> Deoxycytidine + Orthophosphate (R01664, EC 3.1.3.5). Catalysed by 5'/3'-nucleotidase: surE.
3'-UMP => Uridine. 3'-UMP + H2O <=> Uridine + Orthophosphate (R01877, EC 3.1.3.6). Catalysed by 5'/3'-nucleotidase: surE.
3'-CMP => Cytidine. 3'-CMP + H2O <=> Cytidine + Orthophosphate (R02370, EC 3.1.3.6). Catalysed by 5'/3'-nucleotidase: surE.
